AGORA2 Staphylococcus lugdunensis VCU139: Drug metabolism
Organism: Staphylococcus lugdunensis VCU139
7 reactions and 4 genes.

reaction | equation | compartment | EC | gene rule | PMID
5-aminosalicylic acid acetylation | 5-Aminosalicylic Acid (Mesalamine) [extracellular space] + Acetyl-CoA [cytosol] -> N-Acetyl-5-Aminosalicylic Acid [extracellular space] + CoA [cytosol] | several | - | 904346.3.1329_49.peg | -
Glycerone Phosphate Phosphohydrolase (Fostamatinib) | O2 [extracellular space] + R788 (Fostamatinib) [extracellular space] -> CO2 [extracellular space] + H+ [cytosol] + phosphate [cytosol] + R406 [extracellular space] | several | - | 904346.3.1214.peg | -
Chloramphenicol Microbiota nitroreduction | Chloramphenicol + H+ + NADPH <-> H2O + NADP+ + Nitrosochloramphenicol | cytosol | - | 904346.3.1080.peg | -
Clonazepam Microbiota nitroreduction | Clonazepam + 3 H+ + 3 NADPH <-> 7-Aminoclonazepam + 2 H2O + 3 NADP+ | cytosol | - | 904346.3.1080.peg | -
Cytidine Deaminase (Gemcitabine) | Gemcitabine + H2O + H+ -> 2,2-Difluorodeoxyuridine + Ammonium | cytosol | - | 904346.3.642.peg | -
5-aminosalicylic acid acetylation | Acetyl-CoA [cytosol] + Isoniazid [extracellular space] <-> N-Acetylisoniazid [extracellular space] + CoA [cytosol] | several | - | 904346.3.1329_49.peg | -
Nitrazepam Microbiota nitroreduction | 3 H+ + 3 NADPH + Nitrazepam, Benzalin, Neozepam <-> 7-Amino Nitrozepam + 2 H2O + 3 NADP+ | cytosol | - | 904346.3.1080.peg | -

Genes: 904346.3.1329_49.peg, 904346.3.1214.peg, 904346.3.1080.peg, 904346.3.642.peg